One subsystem of Path2Models BMID000000140923, a genome-scale metabolic model of Mycobacterium tuberculosis (strain ATCC 25177 / H37Ra): 2 reactions and 2 genes.
The model assigns no subsystems; reactions are grouped by the KEGG pathway of their KEGG reaction, so a group may be only a fragment of its pathway. Arrows are two-way because the pipeline did not curate directions.

reaction | equation | compartment | EC | gene rule | PMID
4-fluoromuconolactone lactonohydrolase | H2O + 4-Fluoromuconolactone ⇌ 2 H(+) + maleylacetate + fluoride | intracellular | 3.1.1.45 | MRA_2069 or MRA_2790 | -
5-fluoromuconolactone lactonohydrolase | H2O + 5-Fluoromuconolactone ⇌ 2 H(+) + maleylacetate + fluoride | intracellular | 3.1.1.45 | MRA_2069 or MRA_2790 | -

Genes: MRA_2069, MRA_2790

Subsystem: Fluorobenzoate degradation